A KEGG organism pathway
Organism: Rhizobium gallicum bv. gallicum (Prokaryotes > Bacteria > Alphaproteobacteria > Rhizobium) (part 7 of 9)
Derived from the reference map by orthology, which does not show that the pathway is active here.

## Further reactions
- Guanosine 3',5'-bis(diphosphate) <=> GDP. Guanosine 3',5'-bis(diphosphate) + H2O <=> GDP + Diphosphate (R00336, EC 3.1.7.2). Catalysed by GTP diphosphokinase / guanosine-3',5'-bis(diphosphate) 3'-diphosphatase: rsh.
- GDP <=> GTP. GTP + Pyruvate <=> GDP + Phosphoenolpyruvate (R00430, EC 2.7.1.40). Catalysed by pyruvate kinase: RGR602_CH03438.
- GTP <=> 3',5'-Cyclic GMP. GTP <=> 3',5'-Cyclic GMP + Diphosphate (R00434, EC 4.6.1.1). Catalysed by adenylate cyclase: cya-1 (RGR602_CH00621), RGR602_CH00809, RGR602_CH00815, RGR602_CH00817, RGR602_CH01120, RGR602_CH01210, cya-2 (RGR602_CH01380), RGR602_CH01744, RGR602_CH01977, RGR602_CH02235, RGR602_CH02242, RGR602_CH02338, RGR602_CH02943, RGR602_CH03046, cya-4 (RGR602_CH03093), RGR602_CH03412, RGR602_CH03489, RGR602_CH03509, RGR602_CH03610, RGR602_PC00039, cya-5 (RGR602_PC00285), RGR602_PC00371, RGR602_PC00645, RGR602_PC00842, RGR602_PC00848, cya-6 (RGR602_PC00969), RGR602_PC01264.
- Guanine <=> GMP. GMP + Diphosphate <=> Guanine + 5-Phospho-alpha-D-ribose 1-diphosphate (R01229, EC 2.4.2.22, 2.4.2.8). Catalysed by hypoxanthine phosphoribosyltransferase: hpt (RGR602_CH03722); xanthine phosphoribosyltransferase: gpt (RGR602_CH01640).
- Xanthine <=> Xanthosine 5'-phosphate. Xanthosine 5'-phosphate + Diphosphate <=> Xanthine + 5-Phospho-alpha-D-ribose 1-diphosphate (R02142, EC 2.4.2.22, 2.4.2.8). Catalysed by hypoxanthine phosphoribosyltransferase: hpt; xanthine phosphoribosyltransferase: gpt.
- Xanthosine 5'-phosphate <=> Xanthosine. Xanthosine 5'-phosphate + H2O <=> Xanthosine + Orthophosphate (R02719, EC 3.1.3.5). Catalysed by 5'/3'-nucleotidase: surE; 5'-nucleotidase / UDP-sugar diphosphatase: RGR602_CH03452.
- Xanthosine <=> Xanthine. Xanthosine + Orthophosphate <=> Xanthine + alpha-D-Ribose 1-phosphate (R02297, EC 2.4.2.1). Catalysed by purine-nucleoside phosphorylase: deoD.
- dGTP <=> dGMP. dGTP + H2O <=> dGMP + Diphosphate (R01855, EC 3.6.1.-). Catalysed by XTP/dITP diphosphohydrolase: RGR602_CH00390.
- dGTP <=> Deoxyguanosine. dGTP + H2O <=> Deoxyguanosine + Triphosphate (R01856, EC 3.1.5.1). Catalysed by dGTPase: RGR602_CH01689.
- Deoxyguanosine <=> dGMP. dGMP + H2O <=> Deoxyguanosine + Orthophosphate (R01968, EC 3.1.3.5, 3.1.3.89). Catalysed by 5'/3'-nucleotidase: surE; 5'-nucleotidase: RGR602_CH01299; 5'-nucleotidase / UDP-sugar diphosphatase: RGR602_CH03452.
- Deoxyguanosine <=> Guanine. Deoxyguanosine + Orthophosphate <=> Guanine + 2-Deoxy-D-ribose 1-phosphate (R01969, EC 2.4.2.1). Catalysed by purine-nucleoside phosphorylase: deoD.
- Dihydrofolate <=> Folate. Dihydrofolate + NAD+ <=> Folate + NADH + H+ (R02235, EC 1.5.1.3). Catalysed by dihydrofolate reductase: folA.
- Folate <=> Tetrahydrofolate. Tetrahydrofolate + 2 NAD+ <=> Folate + 2 NADH + 2 H+ (R00937, EC 1.5.1.3). Catalysed by dihydrofolate reductase: folA.
- Tetrahydrofolate <=> 10-Formyltetrahydrofolate. 10-Formyltetrahydrofolate + H2O <=> Formate + Tetrahydrofolate (R00944, EC 3.5.1.10). Catalysed by formyltetrahydrofolate deformylase: purU-1 (RGR602_CH00245), purU-2 (RGR602_PC01859).
- Folinic acid <=> 5,10-Methenyltetrahydrofolate. ATP + Folinic acid + H+ <=> ADP + Orthophosphate + 5,10-Methenyltetrahydrofolate (R02301, EC 6.3.3.2). Catalysed by 5-formyltetrahydrofolate cyclo-ligase: RGR602_CH03373.
- Tetrahydrofolate <=> 10-Formyltetrahydrofolate. L-Methionyl-tRNA + 10-Formyltetrahydrofolate <=> Tetrahydrofolate + N-Formylmethionyl-tRNA (R03940, EC 2.1.2.9). Catalysed by methionyl-tRNA formyltransferase: fmt (RGR602_CH00443).
- Tetrahydrofolate <=> 5,10-Methenyltetrahydrofolate. 5'-Phosphoribosylglycinamide + 5,10-Methenyltetrahydrofolate + H2O <=> 5'-Phosphoribosyl-N-formylglycinamide + Tetrahydrofolate (R04326, EC 2.1.2.2). Catalysed by phosphoribosylglycinamide formyltransferase 1: purN.
- Folate <=> Tetrahydrofolate. Tetrahydrofolate + 2 NADP+ <=> Folate + 2 NADPH + 2 H+ (R00940, EC 1.5.1.3). Catalysed by dihydrofolate reductase: folA.
- Dihydrofolate <=> Folate. Dihydrofolate + NADP+ <=> Folate + NADPH + H+ (R02236, EC 1.5.1.3). Catalysed by dihydrofolate reductase: folA.
- L-Methionine <=> Methanethiol. O-Acetyl-L-homoserine + Methanethiol <=> L-Methionine + Acetate (R00651, EC 2.5.1.49). Catalysed by O-acetylhomoserine (thiol)-lyase: RGR602_CH01445.
- Methanethiol <=> Hydrogen sulfide. Methanethiol + Oxygen + H2O <=> Hydrogen sulfide + Formaldehyde + Hydrogen peroxide (R01851, EC 1.8.3.4). Catalysed by methanethiol oxidase: RGR602_CH00819.
- Thiosulfate <=> Sulfite. Thiosulfate + Cyanide ion <=> Sulfite + Thiocyanate (R01931, EC 2.8.1.1). Catalysed by thiosulfate/3-mercaptopyruvate sulfurtransferase: sseA.
- AMP <=> Adenine. AMP + H2O <=> Adenine + D-Ribose 5-phosphate (R00182, EC 3.2.2.4). Catalysed by AMP nucleosidase: amn (RGR602_CH01250).
- Adenosine <=> Adenine. Adenosine + Orthophosphate <=> Adenine + alpha-D-Ribose 1-phosphate (R01561, EC 2.4.2.1). Catalysed by purine-nucleoside phosphorylase: deoD; purine-nucleoside/S-methyl-5'-thioadenosine phosphorylase / adenosine deaminase: RGR602_CH02650.
- AMP <=> Adenine. AMP + Diphosphate <=> Adenine + 5-Phospho-alpha-D-ribose 1-diphosphate (R00190, EC 2.4.2.7). Catalysed by adenine phosphoribosyltransferase: apt (RGR602_CH02667).
- ATP <=> AMP. ATP + H2O <=> AMP + Diphosphate (R00087, EC 3.6.1.9). Catalysed by nucleoside triphosphate diphosphatase: mazG.
- ATP <=> 3',5'-Cyclic AMP. ATP <=> 3',5'-Cyclic AMP + Diphosphate (R00089, EC 4.6.1.1). Catalysed by adenylate cyclase: cya-1, RGR602_CH00809, RGR602_CH00815, RGR602_CH00817, RGR602_CH01120, RGR602_CH01210, cya-2, RGR602_CH01744, RGR602_CH01977, RGR602_CH02235, RGR602_CH02242, RGR602_CH02338, RGR602_CH02943, RGR602_CH03046, cya-4, RGR602_CH03412, RGR602_CH03489, RGR602_CH03509, RGR602_CH03610, RGR602_PC00039, cya-5, RGR602_PC00371, RGR602_PC00645, RGR602_PC00842, RGR602_PC00848, cya-6, RGR602_PC01264.
- 3',5'-Cyclic AMP <=> AMP. 3',5'-Cyclic AMP + H2O <=> AMP (R00191, EC 3.1.4.53). Catalysed by 3',5'-cyclic-AMP phosphodiesterase: RGR602_CH01116, RGR602_PB00092.
- dATP <=> dADP. dATP + Pyruvate <=> dADP + Phosphoenolpyruvate (R01138, EC 2.7.1.40). Catalysed by pyruvate kinase: RGR602_CH03438.
- dADP <=> dAMP. ATP + dAMP <=> ADP + dADP (R01547, EC 2.7.4.3). Catalysed by adenylate kinase: adk-1, adk-2.
- dAMP <=> Deoxyadenosine. dAMP + H2O <=> Deoxyadenosine + Orthophosphate (R02088, EC 3.1.3.5, 3.1.3.89). Catalysed by 5'/3'-nucleotidase: surE; 5'-nucleotidase: RGR602_CH01299; 5'-nucleotidase / UDP-sugar diphosphatase: RGR602_CH03452.
- Deoxyadenosine <=> Deoxyinosine. Deoxyadenosine + H2O <=> Deoxyinosine + Ammonia (R02556, EC 3.5.4.4). Catalysed by adenosine deaminase: RGR602_CH00219.
- Deoxyadenosine <=> Adenine. Deoxyadenosine + Orthophosphate <=> Adenine + 2-Deoxy-D-ribose 1-phosphate (R02557, EC 2.4.2.1). Catalysed by purine-nucleoside phosphorylase: deoD.
- Methanesulfonic acid <=> Sulfite. Methanesulfonic acid + Reduced FMN + Oxygen <=> FMN + Sulfite + H2O + Formaldehyde (R10206, EC 1.14.14.34, 1.14.14.5). Catalysed by FMN reductase: RGR602_PA00133, msuE-1 (RGR602_PB00136), msuE-2 (RGR602_PC00173), msuE-3 (RGR602_PC00196), msuE-4 (RGR602_PC01439); alkanesulfonate monooxygenase: ssuD-1 (RGR602_CH02183), ssuD-2 (RGR602_PC00162), RGR602_PC00199, ssuD-3 (RGR602_PC00209).
- L-Methionine <=> Methanethiol. L-Methionine + H2O <=> Methanethiol + Ammonia + 2-Oxobutanoate (R00654, EC 4.4.1.11). Catalysed by methionine-gamma-lyase: mdeA (RGR602_CH00598).
- Cob(II)yrinate a,c diamide <=> Cob(I)yrinate a,c diamide. 2 Cob(II)yrinate a,c diamide + Reduced FMN <=> 2 Cob(I)yrinate a,c diamide + FMN + 2 H+ (R05218, EC 1.16.8.-). Catalysed by cob(II)yrinic acid a,c-diamide reductase: rutF-1 (RGR602_CH02074).
- Cob(I)yrinate a,c diamide <=> Adenosyl cobyrinate a,c diamide. Cob(I)yrinate a,c diamide + ATP <=> Adenosyl cobyrinate a,c diamide + Triphosphate (R05220, EC 2.5.1.17). Catalysed by cob(I)alamin adenosyltransferase: RGR602_CH03711; cob(I)alamin adenosyltransferase: cobO.
- 1-(5'-Phosphoribosyl)-5-amino-4-imidazolecarboxamide <=> 5-Amino-4-imidazolecarboxyamide. 1-(5'-Phosphoribosyl)-5-amino-4-imidazolecarboxamide + Diphosphate <=> 5-Amino-4-imidazolecarboxyamide + 5-Phospho-alpha-D-ribose 1-diphosphate (R04378, EC 2.4.2.7). Catalysed by adenine phosphoribosyltransferase: apt.
- Hypoxanthine <=> Adenine. Adenine + H2O <=> Hypoxanthine + Ammonia (R01244, EC 3.5.4.2). Catalysed by adenine deaminase: ade-1 (RGR602_CH02724), ade-2 (RGR602_CH03271).
- Hypoxanthine <=> Deoxyinosine. Deoxyinosine + Orthophosphate <=> Hypoxanthine + 2-Deoxy-D-ribose 1-phosphate (R02748, EC 2.4.2.1). Catalysed by purine-nucleoside phosphorylase: deoD.
- IMP <=> Hypoxanthine. IMP + Diphosphate <=> Hypoxanthine + 5-Phospho-alpha-D-ribose 1-diphosphate (R01132, EC 2.4.2.8). Catalysed by hypoxanthine phosphoribosyltransferase: hpt.
- Dimethylallyl diphosphate <=> tRNA containing 6-isopentenyladenosine. Dimethylallyl diphosphate + tRNA adenine <=> Diphosphate + tRNA containing 6-isopentenyladenosine (R01122, EC 2.5.1.75). Catalysed by tRNA dimethylallyltransferase: miaA (RGR602_CH02441).
- 3-Methyl-2-oxobutanoic acid <=> [Dihydrolipoyllysine-residue (2-methylpropanoyl)transferase] S-(2-methylpropanoyl)dihydrolipoyllysine. 3-Methyl-2-oxobutanoic acid + Enzyme N6-(lipoyl)lysine <=> [Dihydrolipoyllysine-residue (2-methylpropanoyl)transferase] S-(2-methylpropanoyl)dihydrolipoyllysine + CO2 (R01701, EC 1.2.4.4). Catalysed by 2-oxoisovalerate dehydrogenase E1 component subunit alpha: bkdA1; 2-oxoisovalerate dehydrogenase E1 component subunit beta: bkdA2.
- 2-Oxobutanoate <=> 2-(alpha-Hydroxypropyl)thiamine diphosphate. 2-Oxobutanoate + Thiamin diphosphate <=> 2-(alpha-Hydroxypropyl)thiamine diphosphate + CO2 (R10996, EC 1.2.4.4). Catalysed by 2-oxoisovalerate dehydrogenase E1 component subunit alpha: bkdA1; 2-oxoisovalerate dehydrogenase E1 component subunit beta: bkdA2.
- 2-(alpha-Hydroxypropyl)thiamine diphosphate <=> Enzyme N6-(S-propyldihydrolipoyl)lysine. 2-(alpha-Hydroxypropyl)thiamine diphosphate + Enzyme N6-(lipoyl)lysine <=> Enzyme N6-(S-propyldihydrolipoyl)lysine + Thiamin diphosphate (R10997, EC 1.2.4.4). Catalysed by 2-oxoisovalerate dehydrogenase E1 component subunit alpha: bkdA1; 2-oxoisovalerate dehydrogenase E1 component subunit beta: bkdA2.
- (S)-3-Methyl-2-oxopentanoic acid <=> [Dihydrolipoyllysine-residue (2-methylpropanoyl)transferase] S-(2-methylbutanoyl)dihydrolipoyllysine. (S)-3-Methyl-2-oxopentanoic acid + Enzyme N6-(lipoyl)lysine <=> [Dihydrolipoyllysine-residue (2-methylpropanoyl)transferase] S-(2-methylbutanoyl)dihydrolipoyllysine + CO2 (R04225, EC 1.2.4.4). Catalysed by 2-oxoisovalerate dehydrogenase E1 component subunit alpha: bkdA1; 2-oxoisovalerate dehydrogenase E1 component subunit beta: bkdA2.
- (S)-2-Methylbutanoyl-CoA <=> [Dihydrolipoyllysine-residue (2-methylpropanoyl)transferase] S-(2-methylbutanoyl)dihydrolipoyllysine. (S)-2-Methylbutanoyl-CoA + Enzyme N6-(dihydrolipoyl)lysine <=> CoA + [Dihydrolipoyllysine-residue (2-methylpropanoyl)transferase] S-(2-methylbutanoyl)dihydrolipoyllysine (R03174, EC 2.3.1.168). Catalysed by 2-oxoisovalerate dehydrogenase E2 component (dihydrolipoyl transacylase): bkdB.
- alpha-D-Glucose <=> D-Fructose (R00878, EC 5.3.1.5). Catalysed by xylose isomerase: xylA (RGR602_CH03562), RGR602_PC00449.
- D-Fructose <=> D-Fructose 6-phosphate. ATP + D-Fructose <=> ADP + D-Fructose 6-phosphate (R00760, EC 2.7.1.4). Catalysed by fructokinase: frk (RGR602_CH00496).
- D-Fructose 1-phosphate <=> Glycerone phosphate. D-Fructose 1-phosphate <=> Glycerone phosphate + D-Glyceraldehyde (R02568, EC 4.1.2.13). Catalysed by fructose-bisphosphate aldolase, class I: RGR602_CH03403; fructose-bisphosphate aldolase, class II: RGR602_CH03106, RGR602_PA00071, cbbA, RGR602_PC01555; fructose-bisphosphate aldolase, class I: RGR602_PC00516.
- D-Mannose <=> D-Mannose 6-phosphate. Protein N(pi)-phospho-L-histidine + D-Mannose <=> Protein histidine + D-Mannose 6-phosphate (R02630, EC 2.7.1.191). Catalysed by mannose PTS system EIIA component: RGR602_CH00034.
- alpha-D-Glucose <=> beta-D-Glucose (R01602, EC 5.1.3.3). Catalysed by aldose 1-epimerase: galM, RGR602_PC00251.
- beta-D-Glucose <=> beta-D-Glucose 6-phosphate. ATP + beta-D-Glucose <=> ADP + beta-D-Glucose 6-phosphate (R01600, EC 2.7.1.2). Catalysed by glucokinase: glk; glucokinase: RGR602_PC00505.
- alpha-D-Glucose <=> Dextrin. Dextrin + H2O <=> D-Glucose + Dextrin (R01791, EC 3.2.1.3). Catalysed by glucoamylase: RGR602_PC00356.
- CTP <=> CMP. CTP + H2O <=> CMP + Diphosphate (R00515, EC 3.6.1.9, 3.6.1.-). Catalysed by nucleoside triphosphate diphosphatase: mazG; nucleoside triphosphate pyrophosphatase: RGR602_CH00002, RGR602_CH00632.
- CMP <=> Cytidine. CMP + H2O <=> Cytidine + Orthophosphate (R00511, EC 3.1.3.5). Catalysed by 5'/3'-nucleotidase: surE; 5'-nucleotidase / UDP-sugar diphosphatase: RGR602_CH03452.
- Cytidine <=> Uridine. Cytidine + H2O <=> Uridine + Ammonia (R01878, EC 3.5.4.5). Catalysed by cytidine deaminase: cdd (RGR602_CH00213).
- Uracil <=> Cytosine. Cytosine + H2O <=> Uracil + Ammonia (R00974, EC 3.5.4.1). Catalysed by cytosine/creatinine deaminase: RGR602_PC00649, codA (RGR602_PC02023).
- Uracil <=> Pseudouridine 5'-phosphate. Uracil + D-Ribose 5-phosphate <=> Pseudouridine 5'-phosphate + H2O (R01055, EC 4.2.1.70). Catalysed by pseudouridylate synthase: psuG (RGR602_CH02115).
- CDP <=> CMP. ATP + CMP <=> ADP + CDP (R00512, EC 2.7.4.25). Catalysed by CMP/dCMP kinase: cmk (RGR602_CH00106).
- dCTP <=> dUTP. dCTP + H2O <=> dUTP + Ammonia (R02325, EC 3.5.4.13). Catalysed by dCTP deaminase: RGR602_CH00554.
- dUDP <=> dUMP. ATP + dUMP <=> ADP + dUDP (R02098, EC 2.7.4.9). Catalysed by dTMP kinase: tmk.
- L-Lysine <=> (3S)-3,6-Diaminohexanoate (R00461, EC 5.4.3.2). Catalysed by lysine 2,3-aminomutase: kamA (RGR602_CH03920).
- (S)-5-Amino-3-oxohexanoic acid <=> L-3-Aminobutyryl-CoA. (S)-5-Amino-3-oxohexanoic acid + Acetyl-CoA <=> L-3-Aminobutyryl-CoA + Acetoacetate (R10564, EC 2.3.1.247). Catalysed by 3-keto-5-aminohexanoate cleavage enzyme: RGR602_PA00077, RGR602_PC00300.
- D-Lysine <=> 6-Amino-2-oxohexanoate. D-Lysine + 2-Oxo acid <=> 6-Amino-2-oxohexanoate + D-Amino acid (R02851, EC 2.6.1.21). Catalysed by D-alanine transaminase: dat.
- D-Serine <=> Pyruvate. D-Serine <=> Pyruvate + Ammonia (R00221, EC 4.3.1.18). Catalysed by D-serine dehydratase: RGR602_PC00398.
- L-Serine <=> Dehydroalanine. L-Serine <=> Dehydroalanine + H2O (R00590, EC 4.3.1.17). Catalysed by L-serine dehydratase: sdaA.
- L-Serine <=> L-Cysteine. L-Serine + Hydrogen sulfide <=> L-Cysteine + H2O (R00891, EC 4.2.1.22). Catalysed by cystathionine beta-synthase: cysK-2.
- L-Serine <=> 5,10-Methylenetetrahydromethanopterin. L-Serine + 5,6,7,8-Tetrahydromethanopterin <=> 5,10-Methylenetetrahydromethanopterin + Glycine + H2O (R09099, EC 2.1.2.1). Catalysed by glycine hydroxymethyltransferase: glyA.
- D-Glycerate <=> 2-Hydroxy-3-oxopropanoate. D-Glycerate + NAD+ <=> 2-Hydroxy-3-oxopropanoate + NADH + H+ (R01745, EC 1.1.1.60). Catalysed by 2-hydroxy-3-oxopropionate reductase: garR (RGR602_PC00683).
- D-Glycerate <=> 2-Hydroxy-3-oxopropanoate. D-Glycerate + NADP+ <=> 2-Hydroxy-3-oxopropanoate + NADPH + H+ (R01747, EC 1.1.1.60). Catalysed by 2-hydroxy-3-oxopropionate reductase: garR.
- N-Acetyl-D-glucosamine <=> N-Acetyl-alpha-D-glucosamine 1-phosphate. N-Acetyl-D-glucosamine + ATP <=> N-Acetyl-alpha-D-glucosamine 1-phosphate + ADP (R08968, EC 2.7.1.162, 2.7.1.-). Catalysed by N-acetylmuramate 1-kinase: RGR602_CH00030.
- Chitobiose <=> N-Acetyl-D-glucosamine. Chitobiose + H2O <=> 2 N-Acetyl-D-glucosamine (R00022, EC 3.2.1.52). Catalysed by beta-N-acetylhexosaminidase: nagZ (RGR602_CH01692); hexosaminidase: RGR602_PC01718.
- Uroporphyrinogen I <=> Coproporphyrinogen I. Uroporphyrinogen I <=> Coproporphyrinogen I + 4 CO2 (R04972, EC 4.1.1.37). Catalysed by uroporphyrinogen decarboxylase: hemE.
- Heme <=> Heme O. Heme + H2O + trans,trans-Farnesyl diphosphate <=> Heme O + Diphosphate (R07411, EC 2.5.1.141). Catalysed by heme o synthase: ctaB (RGR602_CH01001).
- Heme O <=> Heme A. Heme O + H2O + 2 Acceptor <=> Heme A + 2 Reduced acceptor (R07412, EC 1.17.99.9). Catalysed by heme a synthase: ctaA (RGR602_CH01432).
- Hydroxyproline <=> L-1-Pyrroline-3-hydroxy-5-carboxylate. Hydroxyproline + NAD+ <=> L-1-Pyrroline-3-hydroxy-5-carboxylate + NADH + H+ (R03291, EC 1.5.1.2). Catalysed by pyrroline-5-carboxylate reductase: proC.
- Hydroxyproline <=> L-1-Pyrroline-3-hydroxy-5-carboxylate. Hydroxyproline + NADP+ <=> L-1-Pyrroline-3-hydroxy-5-carboxylate + NADPH + H+ (R03293, EC 1.5.1.2). Catalysed by pyrroline-5-carboxylate reductase: proC.
- alpha-D-Ribose 1-phosphate <=> D-Ribose 5-phosphate (R01057, EC 5.4.2.2, 5.4.2.7). Catalysed by phosphoglucomutase: pgm; phosphopentomutase: deoB (RGR602_CH00220).
- UMP <=> UTP. UTP + H2O <=> UMP + Diphosphate (R00662, EC 3.6.1.9, 3.6.1.-). Catalysed by nucleoside triphosphate diphosphatase: mazG; nucleoside triphosphate pyrophosphatase: RGR602_CH00002, RGR602_CH00632.
- UMP <=> Uridine. UMP + H2O <=> Uridine + Orthophosphate (R00963, EC 3.1.3.5). Catalysed by 5'/3'-nucleotidase: surE; 5'-nucleotidase / UDP-sugar diphosphatase: RGR602_CH03452.
- UMP <=> Uracil. UMP + Diphosphate <=> Uracil + 5-Phospho-alpha-D-ribose 1-diphosphate (R00966, EC 2.4.2.9). Catalysed by uracil phosphoribosyltransferase: upp (RGR602_CH00218).
- Thiamin diphosphate <=> Thiamin triphosphate. Thiamin diphosphate + ADP <=> Thiamin triphosphate + AMP (R11319, EC 2.7.4.3). Catalysed by adenylate kinase: adk-1, adk-2.
- Inositol 1-phosphate <=> myo-Inositol. Inositol 1-phosphate + H2O <=> myo-Inositol + Orthophosphate (R01185, EC 3.1.3.25). Catalysed by myo-inositol-1(or 4)-monophosphatase: RGR602_CH00899, suhB-1, RGR602_PB00264, suhB-2, RGR602_PC01261, RGR602_PC01272.
- myo-Inositol <=> 2,4,6/3,5-Pentahydroxycyclohexanone. myo-Inositol + NAD+ <=> 2,4,6/3,5-Pentahydroxycyclohexanone + NADH + H+ (R01183, EC 1.1.1.18). Catalysed by myo-inositol 2-dehydrogenase / D-chiro-inositol 1-dehydrogenase: idhA-1 (RGR602_CH02786), idhA-2 (RGR602_PC00305), iolG (RGR602_PC00463), idhA-3 (RGR602_PC00474).
- 2,4,6/3,5-Pentahydroxycyclohexanone <=> 3D-3,5/4-Trihydroxycyclohexane-1,2-dione. 2,4,6/3,5-Pentahydroxycyclohexanone <=> 3D-3,5/4-Trihydroxycyclohexane-1,2-dione + H2O (R02782, EC 4.2.1.44). Catalysed by inosose dehydratase: iolE-1 (RGR602_CH01266), iolE-2 (RGR602_PC00352), iolE-3 (RGR602_PC00467), iolE-4 (RGR602_PC00473).
- 3D-3,5/4-Trihydroxycyclohexane-1,2-dione <=> 5-Deoxy-D-glucuronate. 3D-3,5/4-Trihydroxycyclohexane-1,2-dione + H2O <=> 5-Deoxy-D-glucuronate (R08603, EC 3.7.1.22). Catalysed by 3D-(3,5/4)-trihydroxycyclohexane-1,2-dione acylhydrolase (decyclizing): iolD-1 (RGR602_CH01267), iolD-2 (RGR602_PC00466).
- 5-Deoxy-D-glucuronate <=> 2-Deoxy-5-keto-D-gluconic acid (R08503, EC 5.3.1.30). Catalysed by 5-deoxy-glucuronate isomerase: iolB-1 (RGR602_CH01265), iolB-2 (RGR602_PC00468), RGR602_PC02346.
- Menaquinone <=> Menaquinol. Menaquinone + H+ + NADH <=> Menaquinol + NAD+ (R02964, EC 1.6.5.2). Catalysed by NAD(P)H dehydrogenase (quinone): RGR602_CH00291, RGR602_CH00748; NAD(P)H dehydrogenase (quinone): RGR602_CH02422.
- 4-Hydroxybenzoate <=> 3,4-Dihydroxybenzoate. 4-Hydroxybenzoate + Oxygen + NADPH + H+ <=> 3,4-Dihydroxybenzoate + NADP+ + H2O (R01298, EC 1.14.13.2). Catalysed by p-hydroxybenzoate 3-monooxygenase: pobA (RGR602_PC00883).
- 2-Polyprenyl-6-methoxyphenol <=> 2-Polyprenyl-6-methoxy-1,4-benzoquinone. 2-Polyprenyl-6-methoxyphenol + Oxygen <=> 2-Polyprenyl-6-methoxy-1,4-benzoquinone + H2O (R08773, EC 1.14.13.-). Catalysed by 2-octaprenyl-6-methoxyphenol hydroxylase: RGR602_CH01854, RGR602_CH03894.
- 2-Polyprenyl-6-methoxy-1,4-benzoquinone <=> 2-Polyprenyl-3-methyl-6-methoxy-1,4-benzoquinone. 2-Polyprenyl-6-methoxy-1,4-benzoquinone + S-Adenosyl-L-methionine <=> 2-Polyprenyl-3-methyl-6-methoxy-1,4-benzoquinone + S-Adenosyl-L-homocysteine (R08774). Catalysed by demethylmenaquinone methyltransferase / 2-methoxy-6-polyprenyl-1,4-benzoquinol methylase: ubiE.
- Links Ubiquinol and Ubiquinone. 2 Ubiquinol + Oxygen + 4 H+ <=> 2 Ubiquinone + 2 H2O + 4 H+ (R11325, EC 7.1.1.7). Catalysed by cytochrome bd ubiquinol oxidase subunit I: cydA (RGR602_PC01223); cytochrome bd ubiquinol oxidase subunit II: cydB (RGR602_PC01224).
- Links Ubiquinol and Ubiquinone. 2 Ubiquinol + Oxygen + 8 H+ <=> 2 Ubiquinone + 2 H2O + 8 H+ (R11335, EC 7.1.1.3). Catalysed by cytochrome o ubiquinol oxidase subunit II: cyoA (RGR602_PC00831); cytochrome o ubiquinol oxidase subunit I: cyoB (RGR602_PC00830).
- meso-2,6-Diaminoheptanedioate <=> UDP-N-acetylmuramoyl-L-alanyl-gamma-D-glutamyl-meso-2,6-diaminopimelate. ATP + UDP-N-acetylmuramoyl-L-alanyl-D-glutamate + meso-2,6-Diaminoheptanedioate <=> ADP + Orthophosphate + UDP-N-acetylmuramoyl-L-alanyl-gamma-D-glutamyl-meso-2,6-diaminopimelate (R02788, EC 6.3.2.13). Catalysed by UDP-N-acetylmuramoyl-L-alanyl-D-glutamate--2,6-diaminopimelate ligase: murE (RGR602_CH02501).
- UDP-N-acetylmuramoyl-L-alanyl-gamma-D-glutamyl-meso-2,6-diaminopimelate <=> UDP-N-acetylmuramoyl-L-alanyl-D-glutamyl-6-carboxy-L-lysyl-D-alanyl-D-alanine. ATP + UDP-N-acetylmuramoyl-L-alanyl-gamma-D-glutamyl-meso-2,6-diaminopimelate + D-Alanyl-D-alanine <=> ADP + Orthophosphate + UDP-N-acetylmuramoyl-L-alanyl-D-glutamyl-6-carboxy-L-lysyl-D-alanyl-D-alanine (R04617, EC 6.3.2.10). Catalysed by UDP-N-acetylmuramoyl-tripeptide--D-alanyl-D-alanine ligase: murF (RGR602_CH02500).
- UDP-N-acetylmuramoyl-L-alanyl-D-glutamyl-6-carboxy-L-lysyl-D-alanyl-D-alanine <=> Undecaprenyl-diphospho-N-acetylmuramoyl-L-alanyl-D-glutamyl-meso-2,6-diaminopimeloyl-D-alanyl-D-alanine. UDP-N-acetylmuramoyl-L-alanyl-D-glutamyl-6-carboxy-L-lysyl-D-alanyl-D-alanine + di-trans,poly-cis-Undecaprenyl phosphate <=> UMP + Undecaprenyl-diphospho-N-acetylmuramoyl-L-alanyl-D-glutamyl-meso-2,6-diaminopimeloyl-D-alanyl-D-alanine (R05630, EC 2.7.8.13). Catalysed by phospho-N-acetylmuramoyl-pentapeptide-transferase: mraY (RGR602_CH02499).
- Undecaprenyl-diphospho-N-acetylmuramoyl-L-alanyl-D-glutamyl-meso-2,6-diaminopimeloyl-D-alanyl-D-alanine <=> Undecaprenyl-diphospho-N-acetylmuramoyl-(N-acetylglucosamine)-L-alanyl-D-glutamyl-meso-2,6-diaminopimeloyl-D-alanyl-D-alanine. Undecaprenyl-diphospho-N-acetylmuramoyl-L-alanyl-D-glutamyl-meso-2,6-diaminopimeloyl-D-alanyl-D-alanine + UDP-N-acetyl-alpha-D-glucosamine <=> Undecaprenyl-diphospho-N-acetylmuramoyl-(N-acetylglucosamine)-L-alanyl-D-glutamyl-meso-2,6-diaminopimeloyl-D-alanyl-D-alanine + UDP (R05032, EC 2.4.1.227). Catalysed by UDP-N-acetylglucosamine--N-acetylmuramyl-(pentapeptide) pyrophosphoryl-undecaprenol N-acetylglucosamine transferase: murG (RGR602_CH02496).
- UDP-glucose <=> D-Glucose 1-phosphate. UDP-glucose + H2O <=> UMP + D-Glucose 1-phosphate (R00287, EC 3.6.1.9). Catalysed by nucleoside triphosphate diphosphatase: mazG.
- Sucrose <=> D-Glucose + D-Fructose. Sucrose + H2O <=> D-Fructose + D-Glucose (R00801, EC 3.2.1.20, 3.2.1.26). Catalysed by alpha-glucosidase: aglA (RGR602_CH00757), RGR602_CH02725; beta-fructofuranosidase: RGR602_PC00034.
- UDP-glucose <=> alpha,alpha'-Trehalose 6-phosphate. UDP-glucose + alpha-D-Glucose 6-phosphate <=> UDP + alpha,alpha'-Trehalose 6-phosphate (R02737, EC 2.4.1.15). Catalysed by trehalose 6-phosphate synthase: otsA (RGR602_CH00357).
- alpha,alpha'-Trehalose 6-phosphate <=> alpha,alpha-Trehalose. alpha,alpha'-Trehalose 6-phosphate + H2O <=> alpha,alpha-Trehalose + Orthophosphate (R02778, EC 3.1.3.12). Catalysed by trehalose 6-phosphate phosphatase: otsB (RGR602_CH00358).
- UDP-glucose <=> Cellulose. UDP-glucose + Cellulose <=> UDP + Cellulose (R02889, EC 2.4.1.12). Catalysed by cellulose synthase (UDP-forming): RGR602_PC01129.
- Cellobiose <=> D-Glucose. Cellobiose + H2O <=> 2 D-Glucose (R00306, EC 3.2.1.21). Catalysed by beta-glucosidase: bglS; beta-glucosidase: RGR602_CH03555.
- Cellulose <=> Cellodextrin. Cellulose + H2O <=> Cellulose + Cellodextrin (R11307, EC 3.2.1.4). Catalysed by endoglucanase: RGR602_CH00247, RGR602_CH01721.
- Cellodextrin <=> Cellobiose. Cellodextrin + (n-2) H2O <=> (n-2) D-Glucose + Cellobiose (R02887, EC 3.2.1.21). Catalysed by beta-glucosidase: bglS; beta-glucosidase: RGR602_CH03555.
- Cellodextrin <=> Cellobiose (R11308, EC 3.2.1.4). Catalysed by endoglucanase: RGR602_CH00247, RGR602_CH01721.
- beta-D-Glucoside <=> D-Glucose. beta-D-Glucoside + H2O <=> D-Glucose + ROH (R03527, EC 3.2.1.21). Catalysed by beta-glucosidase: bglS; beta-glucosidase: RGR602_CH03555.
- D-Glucuronolactone <=> D-Glucarate. D-Glucuronolactone + NAD+ + 2 H2O <=> D-Glucarate + NADH + H+ (R02957, EC 1.2.1.3). Catalysed by aldehyde dehydrogenase (NAD+): RGR602_CH00669.
- 5-Dehydro-4-deoxy-D-glucarate <=> 2,5-Dioxopentanoate. 5-Dehydro-4-deoxy-D-glucarate <=> 2,5-Dioxopentanoate + H2O + CO2 (R02279, EC 4.2.1.41). Catalysed by 5-dehydro-4-deoxyglucarate dehydratase: RGR602_PC01469.
- 2,5-Dioxopentanoate <=> 2-Oxoglutarate. 2,5-Dioxopentanoate + NAD+ + H2O <=> 2-Oxoglutarate + NADH + H+ (R11768, EC 1.2.1.-). Catalysed by alpha-ketoglutaric semialdehyde dehydrogenase: RGR602_CH02795.
- 3-Dehydro-L-gulonate <=> 3-Dehydro-L-gulonate 6-phosphate. 3-Dehydro-L-gulonate + ATP <=> 3-Dehydro-L-gulonate 6-phosphate + ADP (R07127, EC 2.7.1.53). Catalysed by L-xylulokinase: RGR602_PC00584, RGR602_PC00612.
- L-Xylulose <=> L-Xylulose 5-phosphate. ATP + L-Xylulose <=> ADP + L-Xylulose 5-phosphate (R01901, EC 2.7.1.53). Catalysed by L-xylulokinase: RGR602_PC00584, RGR602_PC00612.
- L-Arabinonate <=> 2-Dehydro-3-deoxy-L-arabinonate. L-Arabinonate <=> 2-Dehydro-3-deoxy-L-arabinonate + H2O (R02522, EC 4.2.1.25). Catalysed by L-arabonate dehydrase: ilvD-2 (RGR602_CH02796).
- O-Succinyl-L-homoserine <=> L-Homocysteine. O-Succinyl-L-homoserine + Hydrogen sulfide <=> L-Homocysteine + Succinate (R01288, EC 2.5.1.-). Catalysed by O-succinylhomoserine sulfhydrylase: metZ (RGR602_CH00552).
- Indolepyruvate <=> Indole-3-acetaldehyde. Indolepyruvate <=> Indole-3-acetaldehyde + CO2 (R01974, EC 4.1.1.74). Catalysed by indolepyruvate decarboxylase: RGR602_PC00349.
- Indole-3-acetaldehyde <=> Indole-3-acetate. Indole-3-acetaldehyde + NAD+ + H2O <=> Indole-3-acetate + NADH + H+ (R02678, EC 1.2.1.3). Catalysed by aldehyde dehydrogenase (NAD+): RGR602_CH00669.
- (Indol-3-yl)acetamide <=> Indole-3-acetate. (Indol-3-yl)acetamide + H2O <=> Indole-3-acetate + Ammonia (R03096, EC 3.5.1.4). Catalysed by amidase: RGR602_PC02019.
- (Indol-3-yl)acetamide <=> 3-Indoleacetonitrile. (Indol-3-yl)acetamide <=> 3-Indoleacetonitrile + H2O (R04020, EC 4.2.1.84). Catalysed by nitrile hydratase subunit alpha: nthA (RGR602_CH02433); nitrile hydratase subunit beta: nthB (RGR602_CH02432).
- 3-Oxoadipyl-CoA <=> 3-Oxoadipate. Succinyl-CoA + 3-Oxoadipate <=> Succinate + 3-Oxoadipyl-CoA (R02990, EC 2.8.3.6). Catalysed by 3-oxoadipate CoA-transferase, alpha subunit: pcaI (RGR602_PC00886); 3-oxoadipate CoA-transferase, beta subunit: pcaJ (RGR602_PC00887).
- 3-Oxoadipate <=> 2-Maleylacetate. 3-Oxoadipate + NAD+ <=> 2-Maleylacetate + NADH + H+ (R02988, EC 1.3.1.32). Catalysed by maleylacetate reductase: RGR602_PC02270.
- 3-Oxoadipate <=> 2-Maleylacetate. 3-Oxoadipate + NADP+ <=> 2-Maleylacetate + NADPH + H+ (R02989, EC 1.3.1.32). Catalysed by maleylacetate reductase: RGR602_PC02270.
- Formylanthranilate <=> Anthranilate. Formylanthranilate + H2O <=> Formate + Anthranilate (R00988, EC 3.5.1.9). Catalysed by arylformamidase: RGR602_PC00443.
- 3-Hydroxyanthranilate <=> Cinnavalininate. 2 3-Hydroxyanthranilate + 4 Oxygen <=> Cinnavalininate + 2 Superoxide + 2 Hydrogen peroxide + 2 H+ (R02670, EC 1.11.1.21, 1.11.1.6). Catalysed by catalase: katE (RGR602_CH01121); catalase-peroxidase: katG.
- Nicotinate D-ribonucleotide <=> Nicotinate. Nicotinate D-ribonucleotide + Diphosphate + ADP + Orthophosphate <=> Nicotinate + 5-Phospho-alpha-D-ribose 1-diphosphate + ATP + H2O + H+ (R01724, EC 6.3.4.21). Catalysed by nicotinate phosphoribosyltransferase: pncB (RGR602_CH00202).
- Nicotinate <=> Nicotinamide. Nicotinamide + H2O <=> Nicotinate + Ammonia (R01268, EC 3.5.1.19). Catalysed by nicotinamidase/pyrazinamidase: pncA (RGR602_CH02470).
- Nicotinate D-ribonucleotide <=> Deamino-NAD+. Deamino-NAD+ + H2O <=> AMP + Nicotinate D-ribonucleotide (R03004, EC 3.6.1.22, 3.6.1.9). Catalysed by NAD+ diphosphatase: RGR602_CH00126; nucleoside triphosphate diphosphatase: mazG.
- Nicotinate D-ribonucleotide <=> Nicotinate D-ribonucleoside. Nicotinate D-ribonucleotide + H2O <=> Nicotinate D-ribonucleoside + Orthophosphate (R03346, EC 3.1.3.5). Catalysed by 5'/3'-nucleotidase: surE; 5'-nucleotidase / UDP-sugar diphosphatase: RGR602_CH03452.
- Nicotinate D-ribonucleoside <=> Nicotinate. Nicotinate D-ribonucleoside + Orthophosphate <=> Nicotinate + alpha-D-Ribose 1-phosphate + H+ (R02295, EC 2.4.2.1). Catalysed by purine-nucleoside phosphorylase: deoD.
- NAD+ <=> NADP+. ATP + NAD+ <=> ADP + NADP+ (R00104, EC 2.7.1.23). Catalysed by NAD+ kinase: ppnK (RGR602_CH01546).
- NAD+ <=> NADP+. NADPH + NAD+ <=> NADP+ + NADH (R00112, EC 1.6.1.1). Catalysed by NAD(P) transhydrogenase: sthA (RGR602_CH01733).
- NAD+ <=> NADP+. NADPH + NAD+ + H+ <=> NADP+ + NADH + H+ (R13176, EC 7.1.1.1). Catalysed by proton-translocating NAD(P)+ transhydrogenase subunit alpha: pntAB (RGR602_CH03520), pntAA (RGR602_CH03521), pntA (RGR602_PC02295); proton-translocating NAD(P)+ transhydrogenase subunit beta: pntB-1 (RGR602_CH03519), pntB-2 (RGR602_PC02296).
- dGDP <=> dGTP. dGTP + Pyruvate <=> dGDP + Phosphoenolpyruvate (R01858, EC 2.7.1.40). Catalysed by pyruvate kinase: RGR602_CH03438.
- dGDP <=> dGMP. ATP + dGMP <=> ADP + dGDP (R02090, EC 2.7.4.8). Catalysed by guanylate kinase: gmk.
- dCDP <=> dCMP. ATP + dCMP <=> ADP + dCDP (R01665, EC 2.7.4.25). Catalysed by CMP/dCMP kinase: cmk.
- Links Enzyme N6-(lipoyl)lysine + 4-Methyl-2-oxopentanoate and [Dihydrolipoyllysine-residue (2-methylpropanoyl)transferase] S-(3-methylbutanoyl)dihydrolipoyllysine. 4-Methyl-2-oxopentanoate + Enzyme N6-(lipoyl)lysine <=> [Dihydrolipoyllysine-residue (2-methylpropanoyl)transferase] S-(3-methylbutanoyl)dihydrolipoyllysine + CO2 (R01702, EC 1.2.4.4). Catalysed by 2-oxoisovalerate dehydrogenase E1 component subunit alpha: bkdA1; 2-oxoisovalerate dehydrogenase E1 component subunit beta: bkdA2.
- L-Alanine <=> Pyruvate. L-Alanine + NAD+ + H2O <=> Pyruvate + Ammonia + NADH + H+ (R00396, EC 1.4.1.1). Catalysed by alanine dehydrogenase: ald (RGR602_CH01656).
- L-Alanine <=> D-Alanine (R00401, EC 5.1.1.1). Catalysed by alanine racemase: dadX (RGR602_CH00637), alr (RGR602_CH01328).
- 2,3-Dihydroxytoluene <=> 2-Hydroxy-6-keto-2,4-heptadienoate. 2,3-Dihydroxytoluene + Oxygen <=> 2-Hydroxy-6-keto-2,4-heptadienoate (R04089, EC 1.13.11.2). Catalysed by catechol 2,3-dioxygenase: RGR602_CH01156.
- Formylmethanofuran <=> Formate. Formylmethanofuran + H2O <=> Formate + Methanofuran (R08060, EC 1.2.7.12). Catalysed by formylmethanofuran dehydrogenase subunit A: fwdA; formylmethanofuran dehydrogenase subunit B: RGR602_PC01563; formylmethanofuran dehydrogenase subunit C: fwdC.
- Formate <=> CO2. Formate + NAD+ <=> H+ + CO2 + NADH (R00519, EC 1.17.1.9). Catalysed by formate dehydrogenase: RGR602_CH01017; formate dehydrogenase major subunit: RGR602_CH03780; formate dehydrogenase iron-sulfur subunit: RGR602_CH03781; formate dehydrogenase subunit delta: RGR602_CH03778; formate dehydrogenase subunit gamma: RGR602_CH03782.
- 5,10-Methenyltetrahydromethanopterin <=> 5,10-Methylenetetrahydromethanopterin. 5,10-Methylenetetrahydromethanopterin + NADP+ <=> 5,10-Methenyltetrahydromethanopterin + NADPH (R08059, EC 1.5.1.-). Catalysed by methylene-tetrahydromethanopterin dehydrogenase: mtdB (RGR602_PC01566).

This pathway is Metabolic pathways - Rhizobium gallicum bv. gallicum.
KEGG pathway rga01100
